A KEGG organism pathway
Organism: Achromobacter xylosoxidans NCTC10807 (Prokaryotes > Bacteria > Betaproteobacteria > Achromobacter)
The steps and any description are KEGG's general ones. This genome's genes are matched to them by orthology.

[Reaction sequence 1]
1. Acetyl-[acyl-carrier protein] + Malonyl-[acyl-carrier protein] => Acetoacetyl-[acp]. Acetyl-[acyl-carrier protein] + Malonyl-[acyl-carrier protein] <=> Acetoacetyl-[acp] + CO2 + Acyl-carrier protein (R04355, EC 2.3.1.179, 2.3.1.41). Catalysed by 3-oxoacyl-[acyl-carrier-protein] synthase I: kasA (ERS451415_02140); 3-oxoacyl-[acyl-carrier-protein] synthase II: fabF_2 (ERS451415_02137), fabF_1 (ERS451415_01454).
2. Acetoacetyl-[acp] <=> (3R)-3-Hydroxybutanoyl-[acyl-carrier protein]. (3R)-3-Hydroxybutanoyl-[acyl-carrier protein] + NADP+ <=> Acetoacetyl-[acp] + NADPH + H+ (R04533, EC 1.1.1.100). Catalysed by 3-oxoacyl-[acyl-carrier protein] reductase: fabG_18 (ERS451415_03335), fabG_14 (ERS451415_02336), butA (ERS451415_05659), fabG_3 (ERS451415_00820), fabG_23 (ERS451415_04296), fabG_11 (ERS451415_02138), fabG_8 (ERS451415_01452), fabG_12 (ERS451415_02276), fabG_32 (ERS451415_05640), fabG_28 (ERS451415_05144), fabG_4 (ERS451415_00856), fabG_21 (ERS451415_03960).
3. (3R)-3-Hydroxybutanoyl-[acyl-carrier protein] <=> But-2-enoyl-[acyl-carrier protein]. (3R)-3-Hydroxybutanoyl-[acyl-carrier protein] <=> But-2-enoyl-[acyl-carrier protein] + H2O (R04428, EC 4.2.1.59). Catalysed by 3-hydroxyacyl-[acyl-carrier-protein] dehydratase: fabZ (ERS451415_02491).
4. But-2-enoyl-[acyl-carrier protein] <=> Butyryl-[acp]. Butyryl-[acp] + NAD+ <=> But-2-enoyl-[acyl-carrier protein] + NADH + H+ (R04429, EC 1.3.1.9). Catalysed by enoyl-[acyl-carrier protein] reductase I: fabI_2 (ERS451415_04955), fabI_1 (ERS451415_00713); enoyl-[acyl-carrier protein] reductase / trans-2-enoyl-CoA reductase (NAD+): ERS451415_02647; enoyl-[acyl-carrier protein] reductase II: ERS451415_04862. Alternatively: Butyryl-[acp] + NADP+ <=> But-2-enoyl-[acyl-carrier protein] + NADPH + H+ (R04430, EC 1.3.1.10). Catalysed by enoyl-[acyl-carrier protein] reductase I: fabI_2, fabI_1.
5. Butyryl-[acp] + Malonyl-[acyl-carrier protein] => 3-Oxohexanoyl-[acp]. Butyryl-[acp] + Malonyl-[acyl-carrier protein] <=> 3-Oxohexanoyl-[acp] + CO2 + Acyl-carrier protein (R04952, EC 2.3.1.179, 2.3.1.41). Catalysed by 3-oxoacyl-[acyl-carrier-protein] synthase I: kasA; 3-oxoacyl-[acyl-carrier-protein] synthase II: fabF_2, fabF_1.
6. 3-Oxohexanoyl-[acp] <=> (3R)-3-Hydroxyhexanoyl-[acyl-carrier protein]. (3R)-3-Hydroxyhexanoyl-[acyl-carrier protein] + NADP+ <=> 3-Oxohexanoyl-[acp] + NADPH + H+ (R04953, EC 1.1.1.100). Catalysed by 3-oxoacyl-[acyl-carrier protein] reductase: fabG_18, fabG_14, butA, fabG_3, fabG_23, fabG_11, fabG_8, fabG_12, fabG_32, fabG_28, fabG_4, fabG_21.
7. (3R)-3-Hydroxyhexanoyl-[acyl-carrier protein] <=> trans-Hex-2-enoyl-[acp]. (3R)-3-Hydroxyhexanoyl-[acyl-carrier protein] <=> trans-Hex-2-enoyl-[acp] + H2O (R04954, EC 4.2.1.59). Catalysed by 3-hydroxyacyl-[acyl-carrier-protein] dehydratase: fabZ.
8. trans-Hex-2-enoyl-[acp] <=> Hexanoyl-[acp]. Hexanoyl-[acp] + NAD+ <=> trans-Hex-2-enoyl-[acp] + NADH + H+ (R04955, EC 1.3.1.9). Catalysed by enoyl-[acyl-carrier protein] reductase I: fabI_2, fabI_1; enoyl-[acyl-carrier protein] reductase / trans-2-enoyl-CoA reductase (NAD+): ERS451415_02647; enoyl-[acyl-carrier protein] reductase II: ERS451415_04862. Alternatively: Hexanoyl-[acp] + NADP+ <=> trans-Hex-2-enoyl-[acp] + NADPH + H+ (R04956, EC 1.3.1.10). Catalysed by enoyl-[acyl-carrier protein] reductase I: fabI_2, fabI_1.
9. Hexanoyl-[acp] + Malonyl-[acyl-carrier protein] => 3-Oxooctanoyl-[acp]. Hexanoyl-[acp] + Malonyl-[acyl-carrier protein] <=> 3-Oxooctanoyl-[acp] + CO2 + Acyl-carrier protein (R04957, EC 2.3.1.179, 2.3.1.41). Catalysed by 3-oxoacyl-[acyl-carrier-protein] synthase I: kasA; 3-oxoacyl-[acyl-carrier-protein] synthase II: fabF_2, fabF_1.
10. 3-Oxooctanoyl-[acp] <=> (3R)-3-Hydroxyoctanoyl-[acyl-carrier protein]. (3R)-3-Hydroxyoctanoyl-[acyl-carrier protein] + NADP+ <=> 3-Oxooctanoyl-[acp] + NADPH + H+ (R04536, EC 1.1.1.100). Catalysed by 3-oxoacyl-[acyl-carrier protein] reductase: fabG_18, fabG_14, butA, fabG_3, fabG_23, fabG_11, fabG_8, fabG_12, fabG_32, fabG_28, fabG_4, fabG_21.
11. (3R)-3-Hydroxyoctanoyl-[acyl-carrier protein] <=> trans-Oct-2-enoyl-[acp]. (3R)-3-Hydroxyoctanoyl-[acyl-carrier protein] <=> trans-Oct-2-enoyl-[acp] + H2O (R04537, EC 4.2.1.59). Catalysed by 3-hydroxyacyl-[acyl-carrier-protein] dehydratase: fabZ.
12. trans-Oct-2-enoyl-[acp] <=> Octanoyl-[acp]. Octanoyl-[acp] + NAD+ <=> trans-Oct-2-enoyl-[acp] + NADH + H+ (R04958, EC 1.3.1.9). Catalysed by enoyl-[acyl-carrier protein] reductase I: fabI_2, fabI_1; enoyl-[acyl-carrier protein] reductase / trans-2-enoyl-CoA reductase (NAD+): ERS451415_02647; enoyl-[acyl-carrier protein] reductase II: ERS451415_04862. Alternatively: Octanoyl-[acp] + NADP+ <=> trans-Oct-2-enoyl-[acp] + NADPH + H+ (R04959, EC 1.3.1.10). Catalysed by enoyl-[acyl-carrier protein] reductase I: fabI_2, fabI_1.
13. Octanoyl-[acp] + Malonyl-[acyl-carrier protein] => 3-Oxodecanoyl-[acp]. Octanoyl-[acp] + Malonyl-[acyl-carrier protein] <=> 3-Oxodecanoyl-[acp] + CO2 + Acyl-carrier protein (R04960, EC 2.3.1.179, 2.3.1.41). Catalysed by 3-oxoacyl-[acyl-carrier-protein] synthase I: kasA; 3-oxoacyl-[acyl-carrier-protein] synthase II: fabF_2, fabF_1.
14. 3-Oxodecanoyl-[acp] <=> (3R)-3-Hydroxydecanoyl-[acyl-carrier protein]. (3R)-3-Hydroxydecanoyl-[acyl-carrier protein] + NADP+ <=> 3-Oxodecanoyl-[acp] + NADPH (R04534, EC 1.1.1.100). Catalysed by 3-oxoacyl-[acyl-carrier protein] reductase: fabG_18, fabG_14, butA, fabG_3, fabG_23, fabG_11, fabG_8, fabG_12, fabG_32, fabG_28, fabG_4, fabG_21.
15. (3R)-3-Hydroxydecanoyl-[acyl-carrier protein] <=> trans-Dec-2-enoyl-[acp]. (3R)-3-Hydroxydecanoyl-[acyl-carrier protein] <=> trans-Dec-2-enoyl-[acp] + H2O (R04535, EC 4.2.1.59). Catalysed by 3-hydroxyacyl-[acyl-carrier-protein] dehydratase: fabZ.
16. trans-Dec-2-enoyl-[acp] <=> Decanoyl-[acp]. Decanoyl-[acp] + NAD+ <=> trans-Dec-2-enoyl-[acp] + NADH + H+ (R04961, EC 1.3.1.9). Catalysed by enoyl-[acyl-carrier protein] reductase I: fabI_2, fabI_1; enoyl-[acyl-carrier protein] reductase / trans-2-enoyl-CoA reductase (NAD+): ERS451415_02647; enoyl-[acyl-carrier protein] reductase II: ERS451415_04862. Alternatively: Decanoyl-[acp] + NADP+ <=> trans-Dec-2-enoyl-[acp] + NADPH + H+ (R04962, EC 1.3.1.10). Catalysed by enoyl-[acyl-carrier protein] reductase I: fabI_2, fabI_1.
17. Decanoyl-[acp] + Malonyl-[acyl-carrier protein] => 3-Oxododecanoyl-[acp]. Decanoyl-[acp] + Malonyl-[acyl-carrier protein] <=> 3-Oxododecanoyl-[acp] + CO2 + Acyl-carrier protein (R04963, EC 2.3.1.179, 2.3.1.41). Catalysed by 3-oxoacyl-[acyl-carrier-protein] synthase I: kasA; 3-oxoacyl-[acyl-carrier-protein] synthase II: fabF_2, fabF_1.
18. 3-Oxododecanoyl-[acp] <=> (3R)-3-Hydroxydodecanoyl-[acyl-carrier protein]. (3R)-3-Hydroxydodecanoyl-[acyl-carrier protein] + NADP+ <=> 3-Oxododecanoyl-[acp] + NADPH + H+ (R04964, EC 1.1.1.100). Catalysed by 3-oxoacyl-[acyl-carrier protein] reductase: fabG_18, fabG_14, butA, fabG_3, fabG_23, fabG_11, fabG_8, fabG_12, fabG_32, fabG_28, fabG_4, fabG_21.
19. (3R)-3-Hydroxydodecanoyl-[acyl-carrier protein] <=> trans-Dodec-2-enoyl-[acp]. (3R)-3-Hydroxydodecanoyl-[acyl-carrier protein] <=> trans-Dodec-2-enoyl-[acp] + H2O (R04965, EC 4.2.1.59). Catalysed by 3-hydroxyacyl-[acyl-carrier-protein] dehydratase: fabZ.
20. trans-Dodec-2-enoyl-[acp] <=> Dodecanoyl-[acyl-carrier protein]. Dodecanoyl-[acyl-carrier protein] + NAD+ <=> trans-Dodec-2-enoyl-[acp] + NADH + H+ (R04724, EC 1.3.1.9). Catalysed by enoyl-[acyl-carrier protein] reductase I: fabI_2, fabI_1; enoyl-[acyl-carrier protein] reductase / trans-2-enoyl-CoA reductase (NAD+): ERS451415_02647; enoyl-[acyl-carrier protein] reductase II: ERS451415_04862. Alternatively: Dodecanoyl-[acyl-carrier protein] + NADP+ <=> trans-Dodec-2-enoyl-[acp] + NADPH + H+ (R04725, EC 1.3.1.10). Catalysed by enoyl-[acyl-carrier protein] reductase I: fabI_2, fabI_1.
21. Dodecanoyl-[acyl-carrier protein] + Malonyl-[acyl-carrier protein] => 3-Oxotetradecanoyl-[acp]. Dodecanoyl-[acyl-carrier protein] + Malonyl-[acyl-carrier protein] <=> 3-Oxotetradecanoyl-[acp] + CO2 + Acyl-carrier protein (R04726, EC 2.3.1.179, 2.3.1.41). Catalysed by 3-oxoacyl-[acyl-carrier-protein] synthase I: kasA; 3-oxoacyl-[acyl-carrier-protein] synthase II: fabF_2, fabF_1.
22. 3-Oxotetradecanoyl-[acp] <=> (3R)-3-Hydroxytetradecanoyl-[acyl-carrier protein]. (3R)-3-Hydroxytetradecanoyl-[acyl-carrier protein] + NADP+ <=> 3-Oxotetradecanoyl-[acp] + NADPH + H+ (R04566, EC 1.1.1.100). Catalysed by 3-oxoacyl-[acyl-carrier protein] reductase: fabG_18, fabG_14, butA, fabG_3, fabG_23, fabG_11, fabG_8, fabG_12, fabG_32, fabG_28, fabG_4, fabG_21.
23. (3R)-3-Hydroxytetradecanoyl-[acyl-carrier protein] <=> trans-Tetradec-2-enoyl-[acp]. (3R)-3-Hydroxytetradecanoyl-[acyl-carrier protein] <=> trans-Tetradec-2-enoyl-[acp] + H2O (R04568, EC 4.2.1.59). Catalysed by 3-hydroxyacyl-[acyl-carrier-protein] dehydratase: fabZ.
24. trans-Tetradec-2-enoyl-[acp] <=> Tetradecanoyl-[acp]. Tetradecanoyl-[acp] + NAD+ <=> trans-Tetradec-2-enoyl-[acp] + NADH + H+ (R04966, EC 1.3.1.9). Catalysed by enoyl-[acyl-carrier protein] reductase I: fabI_2, fabI_1; enoyl-[acyl-carrier protein] reductase / trans-2-enoyl-CoA reductase (NAD+): ERS451415_02647; enoyl-[acyl-carrier protein] reductase II: ERS451415_04862. Alternatively: Tetradecanoyl-[acp] + NADP+ <=> trans-Tetradec-2-enoyl-[acp] + NADPH + H+ (R04967, EC 1.3.1.10). Catalysed by enoyl-[acyl-carrier protein] reductase I: fabI_2, fabI_1.
25. Tetradecanoyl-[acp] + Malonyl-[acyl-carrier protein] => 3-Oxohexadecanoyl-[acp]. Tetradecanoyl-[acp] + Malonyl-[acyl-carrier protein] <=> 3-Oxohexadecanoyl-[acp] + CO2 + Acyl-carrier protein (R04968, EC 2.3.1.179, 2.3.1.41). Catalysed by 3-oxoacyl-[acyl-carrier-protein] synthase I: kasA; 3-oxoacyl-[acyl-carrier-protein] synthase II: fabF_2, fabF_1.
26. 3-Oxohexadecanoyl-[acp] <=> (3R)-3-Hydroxypalmitoyl-[acyl-carrier protein]. (3R)-3-Hydroxypalmitoyl-[acyl-carrier protein] + NADP+ <=> 3-Oxohexadecanoyl-[acp] + NADPH + H+ (R04543, EC 1.1.1.100). Catalysed by 3-oxoacyl-[acyl-carrier protein] reductase: fabG_18, fabG_14, butA, fabG_3, fabG_23, fabG_11, fabG_8, fabG_12, fabG_32, fabG_28, fabG_4, fabG_21.
27. (3R)-3-Hydroxypalmitoyl-[acyl-carrier protein] <=> trans-Hexadec-2-enoyl-[acp]. (3R)-3-Hydroxypalmitoyl-[acyl-carrier protein] <=> trans-Hexadec-2-enoyl-[acp] + H2O (R04544, EC 4.2.1.59). Catalysed by 3-hydroxyacyl-[acyl-carrier-protein] dehydratase: fabZ.
28. trans-Hexadec-2-enoyl-[acp] <=> Hexadecanoyl-[acp]. Hexadecanoyl-[acp] + NAD+ <=> trans-Hexadec-2-enoyl-[acp] + NADH + H+ (R04969, EC 1.3.1.9). Catalysed by enoyl-[acyl-carrier protein] reductase I: fabI_2, fabI_1; enoyl-[acyl-carrier protein] reductase / trans-2-enoyl-CoA reductase (NAD+): ERS451415_02647; enoyl-[acyl-carrier protein] reductase II: ERS451415_04862. Alternatively: Hexadecanoyl-[acp] + NADP+ <=> trans-Hexadec-2-enoyl-[acp] + NADPH + H+ (R04970, EC 1.3.1.10). Catalysed by enoyl-[acyl-carrier protein] reductase I: fabI_2, fabI_1.

[Reaction sequence 2 (genes listed for only part of it)]
1. Acetyl-CoA <=> Malonyl-CoA. ATP + Acetyl-CoA + HCO3- <=> ADP + Orthophosphate + Malonyl-CoA (R00742, EC 6.4.1.2). Catalysed by acetyl-CoA carboxylase, biotin carboxylase subunit: accC_2 (ERS451415_00635), accC_1 (ERS451415_00214); acetyl-CoA carboxylase carboxyl transferase subunit alpha: accA (ERS451415_04432); acetyl-CoA carboxylase carboxyl transferase subunit beta: accD (ERS451415_01437); acetyl-CoA carboxylase biotin carboxyl carrier protein: accB_2 (ERS451415_00634), accB_1 (ERS451415_00213).
2. Malonyl-CoA => Malonyl-[acyl-carrier protein]. Malonyl-CoA + Acyl-carrier protein <=> CoA + Malonyl-[acyl-carrier protein] (R01626, EC 2.3.1.39). Catalysed by [acyl-carrier-protein] S-malonyltransferase: fabD (ERS451415_01451).
3. From the substrate of step 1: Acetyl-CoA => Acetyl-[acyl-carrier protein]. Reaction R01624. No gene is listed for this step.
4. Acetyl-[acyl-carrier protein] + Malonyl-[acyl-carrier protein] => Acetoacetyl-[acp]. Reaction R04355 (kasA, fabF_2, fabF_1), as in step 1 of reaction sequence 1.
- Alternative to steps 3-4: Acetyl-CoA + Malonyl-[acyl-carrier protein] => Acetoacetyl-[acp]. Acetyl-CoA + Malonyl-[acyl-carrier protein] <=> Acetoacetyl-[acp] + CoA + CO2 (R10707, EC 2.3.1.180). Catalysed by 3-oxoacyl-[acyl-carrier-protein] synthase III: fabH (ERS451415_01450), pqsD (ERS451415_06068).

[Further reactions]
- Hexadecanoic acid => Palmitoyl-CoA. ATP + Hexadecanoic acid + CoA <=> AMP + Palmitoyl-CoA + Diphosphate (R01280, EC 6.2.1.3). Catalysed by long-chain-fatty-acid---CoA ligase: fadD_1 (ERS451415_00829), fadD_7 (ERS451415_04301), fadD_8 (ERS451415_04380), ERS451415_05937, ERS451415_03724, fadD_2 (ERS451415_00895).
- Acyl-[acyl-carrier protein] + Malonyl-[acyl-carrier protein] => 3-Oxoacyl-[acyl-carrier protein]. Acyl-[acyl-carrier protein] + Malonyl-[acyl-carrier protein] <=> 3-Oxoacyl-[acyl-carrier protein] + CO2 + Acyl-carrier protein (R02768, EC 2.3.1.179, 2.3.1.41). Catalysed by 3-oxoacyl-[acyl-carrier-protein] synthase I: kasA; 3-oxoacyl-[acyl-carrier-protein] synthase II: fabF_2, fabF_1.
- 3-Oxoacyl-[acyl-carrier protein] <=> (3R)-3-Hydroxyacyl-[acyl-carrier protein]. (3R)-3-Hydroxyacyl-[acyl-carrier protein] + NADP+ <=> 3-Oxoacyl-[acyl-carrier protein] + NADPH + H+ (R02767, EC 1.1.1.100). Catalysed by 3-oxoacyl-[acyl-carrier protein] reductase: fabG_18, fabG_14, butA, fabG_3, fabG_23, fabG_11, fabG_8, fabG_12, fabG_32, fabG_28, fabG_4, fabG_21.
- (3R)-3-Hydroxyacyl-[acyl-carrier protein] <=> trans-2,3-Dehydroacyl-[acyl-carrier protein]. (3R)-3-Hydroxyacyl-[acyl-carrier protein] <=> trans-2,3-Dehydroacyl-[acyl-carrier protein] + H2O (R10208, EC 4.2.1.59). Catalysed by 3-hydroxyacyl-[acyl-carrier-protein] dehydratase: fabZ.
- trans-2,3-Dehydroacyl-[acyl-carrier protein] <=> Acyl-[acyl-carrier protein]. Acyl-[acyl-carrier protein] + NAD+ <=> trans-2,3-Dehydroacyl-[acyl-carrier protein] + NADH + H+ (R01403, EC 1.3.1.9). Catalysed by enoyl-[acyl-carrier protein] reductase I: fabI_2, fabI_1; enoyl-[acyl-carrier protein] reductase / trans-2-enoyl-CoA reductase (NAD+): ERS451415_02647; enoyl-[acyl-carrier protein] reductase II: ERS451415_04862.
- trans-2,3-Dehydroacyl-[acyl-carrier protein] <=> Acyl-[acyl-carrier protein]. Acyl-[acyl-carrier protein] + NADP+ <=> trans-2,3-Dehydroacyl-[acyl-carrier protein] + NADPH + H+ (R01404, EC 1.3.1.10). Catalysed by enoyl-[acyl-carrier protein] reductase I: fabI_2, fabI_1.
- Hexadecanoyl-[acp] + Malonyl-[acyl-carrier protein] => 3-Oxostearoyl-[acp]. Hexadecanoyl-[acp] + Malonyl-[acyl-carrier protein] <=> 3-Oxostearoyl-[acp] + Acyl-carrier protein + CO2 (R07762, EC 2.3.1.179, 2.3.1.41). Catalysed by 3-oxoacyl-[acyl-carrier-protein] synthase I: kasA; 3-oxoacyl-[acyl-carrier-protein] synthase II: fabF_2, fabF_1.
- 3-Oxostearoyl-[acp] <=> (3R)-3-Hydroxyoctadecanoyl-[acyl-carrier protein]. 3-Oxostearoyl-[acp] + NADPH + H+ <=> (3R)-3-Hydroxyoctadecanoyl-[acyl-carrier protein] + NADP+ (R07763, EC 1.1.1.100). Catalysed by 3-oxoacyl-[acyl-carrier protein] reductase: fabG_18, fabG_14, butA, fabG_3, fabG_23, fabG_11, fabG_8, fabG_12, fabG_32, fabG_28, fabG_4, fabG_21.
- (3R)-3-Hydroxyoctadecanoyl-[acyl-carrier protein] <=> (2E)-Octadecenoyl-[acp]. (3R)-3-Hydroxyoctadecanoyl-[acyl-carrier protein] <=> (2E)-Octadecenoyl-[acp] + H2O (R07764, EC 2.3.1.-, 4.2.1.-). Catalysed by 3-hydroxyacyl-[acyl-carrier-protein] dehydratase: fabZ.
- (2E)-Octadecenoyl-[acp] <=> Octadecanoyl-[acyl-carrier protein]. (2E)-Octadecenoyl-[acp] + NADH + H+ <=> Octadecanoyl-[acyl-carrier protein] + NAD+ (R07765, EC 1.3.1.9). Catalysed by enoyl-[acyl-carrier protein] reductase I: fabI_2, fabI_1; enoyl-[acyl-carrier protein] reductase II: ERS451415_04862.
- Long-chain fatty acid => Long-chain acyl-CoA. ATP + Long-chain fatty acid + CoA <=> AMP + Diphosphate + Long-chain acyl-CoA (R00390, EC 6.2.1.3). Catalysed by long-chain-fatty-acid---CoA ligase: fadD_1, fadD_7, fadD_8, ERS451415_05937, ERS451415_03724, fadD_2.

[Compounds on the reference map, across all species]
Acetyl-CoA; Malonyl-CoA; Palmitoyl-CoA; Acyl-[acyl-carrier protein]; Acyl-carrier protein; Hexadecanoic acid; Malonate; Long-chain fatty acid; 3-Oxoacyl-[acyl-carrier protein]; trans-2,3-Dehydroacyl-[acyl-carrier protein]; (9Z)-Octadecenoic acid; Oleoyl-[acyl-carrier protein]; Malonyl-[acyl-carrier protein]; (3R)-3-Hydroxyacyl-[acyl-carrier protein]; Octadecanoic acid; Decanoic acid; Dodecanoic acid; Long-chain acyl-CoA; Acetyl-[acyl-carrier protein]; Octadecanoyl-[acyl-carrier protein]; cis-Dec-3-enoyl-[acp]; But-2-enoyl-[acyl-carrier protein]; (3R)-3-Hydroxybutanoyl-[acyl-carrier protein]; (3R)-3-Hydroxydecanoyl-[acyl-carrier protein]; (3R)-3-Hydroxyoctanoyl-[acyl-carrier protein]; (3R)-3-Hydroxypalmitoyl-[acyl-carrier protein]; (3R)-3-Hydroxytetradecanoyl-[acyl-carrier protein]; Dodecanoyl-[acyl-carrier protein]; Acetoacetyl-[acp]; Butyryl-[acp]; 3-Oxohexanoyl-[acp]; (3R)-3-Hydroxyhexanoyl-[acyl-carrier protein]; trans-Hex-2-enoyl-[acp]; Hexanoyl-[acp]; 3-Oxooctanoyl-[acp]; trans-Oct-2-enoyl-[acp]; Octanoyl-[acp]; 3-Oxodecanoyl-[acp]; trans-Dec-2-enoyl-[acp]; Decanoyl-[acp]; 3-Oxododecanoyl-[acp]; (3R)-3-Hydroxydodecanoyl-[acyl-carrier protein]; trans-Dodec-2-enoyl-[acp]; 3-Oxotetradecanoyl-[acp]; trans-Tetradec-2-enoyl-[acp]; Tetradecanoyl-[acp]; 3-Oxohexadecanoyl-[acp]; trans-Hexadec-2-enoyl-[acp]; Hexadecanoyl-[acp]; Octanoic acid; Tetradecanoic acid; (9Z)-Hexadecenoic acid; 3-Oxostearoyl-[acp]; (3R)-3-Hydroxyoctadecanoyl-[acyl-carrier protein]; (2E)-Octadecenoyl-[acp]; Hexadecenoyl-[acyl-carrier protein]; Long-chain acyl-[acyl-carrier protein]; n-7 Unsaturated acyl-[acyl-carrier protein]

The pathway described above: Fatty acid biosynthesis - Achromobacter xylosoxidans NCTC10807
KEGG pathway axx00061
Class: Metabolism > Lipid metabolism

[Modules complete in this genome]
- beta-Oxidation, acyl-CoA synthesis (M00086)
- Fatty acid biosynthesis, initiation (M00082)
- Fatty acid biosynthesis, elongation (M00083)

[Related pathways]
- Citrate cycle (TCA cycle); Fatty acid degradation; beta-Alanine metabolism; Glycerolipid metabolism; Glycerophospholipid metabolism; Pyruvate metabolism; Lipoic acid metabolism
